Vitamin B6 metabolism - Acidithiobacillus caldus SM-1
KEGG pathway acu00750
Organism: Acidithiobacillus caldus SM-1 (Prokaryotes > Bacteria > other Pseudomonadota > Acidithiobacillus)
Genes are placed on KEGG's reference pathway by orthology. The organism may not use every step.
Class: Metabolism > Metabolism of cofactors and vitamins

Pyridoxal phosphate biosynthesis, erythrose-4P => pyridoxal-P (module M00124, partly present):
1. D-Erythrose 4-phosphate <=> 4-Phospho-D-erythronate. Reaction R01825. No gene is listed for this step.
2. 4-Phospho-D-erythronate <=> 2-Oxo-3-hydroxy-4-phosphobutanoate. Reaction R04210. No gene is listed for this step.
3. 2-Oxo-3-hydroxy-4-phosphobutanoate <=> O-Phospho-4-hydroxy-L-threonine. O-Phospho-4-hydroxy-L-threonine + 2-Oxoglutarate <=> 2-Oxo-3-hydroxy-4-phosphobutanoate + L-Glutamate (R05085, EC 2.6.1.52). Catalysed by phosphoserine aminotransferase: Atc_1387.
4. O-Phospho-4-hydroxy-L-threonine => 2-Amino-3-oxo-4-phosphonooxybutyrate. O-Phospho-4-hydroxy-L-threonine + NAD+ <=> 2-Amino-3-oxo-4-phosphonooxybutyrate + NADH + H+ (R05681, EC 1.1.1.262). Catalysed by 4-hydroxythreonine-4-phosphate dehydrogenase: Atc_2841.
5. 2-Amino-3-oxo-4-phosphonooxybutyrate => 3-Amino-2-oxopropyl phosphate. 2-Amino-3-oxo-4-phosphonooxybutyrate <=> 3-Amino-2-oxopropyl phosphate + CO2 (R07406, EC 1.1.1.262). Catalysed by 4-hydroxythreonine-4-phosphate dehydrogenase: Atc_2841.
6. 3-Amino-2-oxopropyl phosphate => Pyridoxine phosphate. 3-Amino-2-oxopropyl phosphate + 1-Deoxy-D-xylulose 5-phosphate <=> Pyridoxine phosphate + Orthophosphate + 2 H2O (R05838, EC 2.6.99.2). Catalysed by pyridoxine 5-phosphate synthase: Atc_2296.
7. Pyridoxine phosphate => Pyridoxal phosphate. Pyridoxine phosphate + Oxygen <=> Hydrogen peroxide + Pyridoxal phosphate (R00278, EC 1.4.3.5). Catalysed by pyridoxamine 5'-phosphate oxidase: Atc_0644.

Further reactions:
O-Phospho-4-hydroxy-L-threonine => 4-Hydroxy-L-threonine. O-Phospho-4-hydroxy-L-threonine + H2O <=> 4-Hydroxy-L-threonine + Orthophosphate (R05086, EC 4.2.3.1). Catalysed by threonine synthase: Atc_0311.
Pyridoxine <=> Pyridoxal. Pyridoxine + Oxygen <=> Pyridoxal + Hydrogen peroxide (R01711, EC 1.4.3.5). Catalysed by pyridoxamine 5'-phosphate oxidase: Atc_0644.
Pyridoxamine phosphate => Pyridoxal phosphate. Pyridoxamine phosphate + H2O + Oxygen <=> Pyridoxal phosphate + Ammonia + Hydrogen peroxide (R00277, EC 1.4.3.5). Catalysed by pyridoxamine 5'-phosphate oxidase: Atc_0644.
Pyridoxamine <=> Pyridoxal. Pyridoxamine + H2O + Oxygen <=> Pyridoxal + Ammonia + Hydrogen peroxide (R01710, EC 1.4.3.5). Catalysed by pyridoxamine 5'-phosphate oxidase: Atc_0644.
